Cardiolipin Biosynthesis CL(i-13:0/i-16:0/i-15:0/i-20:0) (SMP0058361, PW059286)

Organism: Homo sapiens
Category: Disease

Description
Cardiolipin (CL) is an important component of the inner mitochondrial membrane where it constitutes about 20% of the total lipid composition. It is essential for the optimal function of numerous enzymes that are involved in mitochondrial energy metabolism. (Wikipedia) Cardiolipin biosynthesis occurs mainly in the mitochondria, but there also exists an alternative synthesis route for CDP-diacylglycerol that takes place in the endoplasmic reticulum. This second route may supplement this pathway. All membrane-localized enzymes are coloured dark green in the image. First, dihydroxyacetone phosphate (or glycerone phosphate) from glycolysis is used by the cytosolic enzyme glycerol-3-phosphate dehydrogenase [NAD(+)] to synthesize sn-glycerol 3-phosphate. Second, the mitochondrial outer membrane enzyme glycerol-3-phosphate acyltransferase esterifies an acyl-group to the sn-1 position of sn-glycerol 3-phosphate to form 1-acyl-sn-glycerol 3-phosphate (lysophosphatidic acid or LPA). Third, the enzyme 1-acyl-sn-glycerol-3-phosphate acyltransferase converts LPA into phosphatidic acid (PA or 1,2-diacyl-sn-glycerol 3-phosphate) by esterifying an acyl-group to the sn-2 position of the glycerol backbone. PA is then transferred to the inner mitochondrial membrane to continue cardiolipin synthesis. Fourth, magnesium-dependent phosphatidate cytidylyltransferase catalyzes the conversion of PA into CDP-diacylglycerol. Fifth, CDP-diacylglycerol--glycerol-3-phosphate 3-phosphatidyltransferase synthesizes phosphatidylglycerophosphate (PGP). Sixth, phosphatidylglycerophosphatase and protein-tyrosine phosphatase dephosphorylates PGP to form phosphatidylglycerol (PG). Last, cardiolipin synthase catalyzes the synthesis of cardiolipin by transferring a phosphatidyl group from a second CDP-diacylglycerol to PG. It requires a divalent metal cation cofactor. Newly synthesized cardiolipins undergo remodeling, a process carried out by the enzyme tafazzin. A mutated tafazzin gene disrupts this post-synthetic remodeling and causes Barth syndrome (BTHS), an X-linked human disease (PMID: 16973164). BTHS patients seem to lack acyl specificity and consequently, many potential cardiolipin species can exist (PMID: 16226238).

Steps
1. NADH + Dihydroxyacetone phosphate + Hydrogen Ion => NAD + Glycerol 3-phosphate; enzyme: Glycerol-3-phosphate dehydrogenase [NAD(+)], cytoplasmic (GPD1)
2. Isotridecanoyl-CoA + Glycerol 3-phosphate => Coenzyme A + LPA(i-13:0/0:0); enzyme: Glycerol-3-phosphate acyltransferase 1, mitochondrial (GPAM)
3. LPA(i-13:0/0:0) + Isohexadecanoyl-CoA => Coenzyme A + PA(i-13:0/i-16:0); enzyme: 1-acyl-sn-glycerol-3-phosphate acyltransferase epsilon (AGPAT5)
4. PA(i-13:0/i-16:0) + Cytidine triphosphate => CDP-DG(i-13:0/i-16:0) + Pyrophosphate; enzyme: Phosphatidate cytidylyltransferase 2 (CDS2); EC 2.7.7.41
5. CDP-DG(i-13:0/i-16:0) + Glycerol 3-phosphate => Cytidine monophosphate + PGP(i-13:0/i-16:0); enzyme: CDP-diacylglycerol--glycerol-3-phosphate 3-phosphatidyltransferase, mitochondrial (PGS1); EC 2.7.8.5
6. Water + PGP(i-13:0/i-16:0) => PG(i-13:0/i-16:0) + Phosphate; enzyme: Phosphatidylglycerophosphatase and protein-tyrosine phosphatase 1 (PTPMT1)
7. PG(i-13:0/i-16:0) + CDP-DG(i-15:0/i-20:0) => Cytidine monophosphate + CL(i-13:0/i-16:0/i-15:0/i-20:0); enzyme: Cardiolipin synthase (CRLS1)

Linked pathways
Glycolysis via Dihydroxyacetone phosphate

Proteins
Phosphatidate cytidylyltransferase 2 (CDS2, O95674); Cardiolipin synthase (CRLS1, Q9UJA2); CDP-diacylglycerol--glycerol-3-phosphate 3-phosphatidyltransferase, mitochondrial (PGS1, Q32NB8); Glycerol-3-phosphate acyltransferase 1, mitochondrial (GPAM, Q9HCL2); Glycerol-3-phosphate dehydrogenase [NAD(+)], cytoplasmic (GPD1, P21695); Phosphatidylglycerophosphatase and protein-tyrosine phosphatase 1 (PTPMT1, Q8WUK0); 1-acyl-sn-glycerol-3-phosphate acyltransferase epsilon (AGPAT5, Q9NUQ2)

Metabolites
CDP-DG(i-13:0/i-16:0); CDP-DG(i-15:0/i-20:0); CL(i-13:0/i-16:0/i-15:0/i-20:0); Coenzyme A; Cytidine monophosphate; Cytidine triphosphate; Dihydroxyacetone phosphate; Glycerol 3-phosphate; Hydrogen Ion; Isohexadecanoyl-CoA; Isotridecanoyl-CoA; LPA(i-13:0/0:0); NAD; NADH; PA(i-13:0/i-16:0); PG(i-13:0/i-16:0); PGP(i-13:0/i-16:0); Phosphate; Pyrophosphate; Water

References
PMID 16678169, PMID 21173190, PMID 22409430, PMID 18238778, PMID 16460752, PMID 24549054, PMID 7772607, PMID 14702039, PMID 17974005